AGORA2 Escherichia coli KTE23: Cell wall biosynthesis
Organism: Escherichia coli KTE23
39 reactions and 39 genes.

reaction | equation | compartment | EC | gene rule | PMID
R07384 | CMP + 2 H+ + Plasmenylethanolamine <-> 1-Alkenyl-2-acylglycerol + CDP-ethanolamine(1-) | cytosol | - | WP_000964131.1 or WEE_RS20095 | -
Ethanolamine ammonia-lyase | Ethanolamine -> Acetaldehyde + Ammonium | cytosol | 4.3.1.7 | (WEE_RS08715 or WP_000769961.1) or (WP_000372364.1 or WEE_RS08720) or (WP_000423735.1 or WEE_RS14975) | -
Ethanolamine phosphorylase | Ethanolamine + phosphate -> (2-Aminoethyl)phosphonate + Hydrogen peroxide | cytosol | 4.99.1.- | WEE_RS03930 | -
glucosamine-1-phosphate N-acetyltransferase | Acetyl-CoA + D-Glucosamine 1-phosphate -> N-Acetyl-D-glucosamine 1-phosphate + CoA + H+ | cytosol | 2.3.1.157 | 1169342.3.4335_5_4.peg | -
glutamine synthetase (uaaAgld) | ATP + Ammonium + Undecaprenyl-diphospho-N-acetylmuramoyl-(N-acetylglucosamine)-L-alanyl-D-glutamyl-L-lysyl-D-alanyl-D-alanine -> ADP + H+ + phosphate + Undecaprenyl-diphospho-N-acetylmuramoyl-(N-acetylglucosamine)-L-alanyl-D-glutaminyl-L-lysyl-D-alanyl-D-alanine | cytosol | 6.3.1.2 | WEE_RS01195 | -
3-hydroxybutyryl-CoA dehydrogenase | 3-hydroxyadipyl-CoA + NAD+ -> 2 H+ + NADH + 3-Oxoadipyl-CoA | cytosol | 1.1.1.157 | - | -
Hexadecanoyl(palmitoyl)-glycerol-3-phosphate O-acyltransferase | Glycerol 3-phosphate + fa6coa,Iso-C16:0 CoA Isohexadecanoyl-CoA <-> 1-hexadecanoyl-sn-glycerol 3-phosphate + CoA | cytosol | - | (WEE_RS22465 or WP_001272796.1) or (WEE_RS05385 and WEE_RS15180) | -
phosphoglucosamine mutase | D-Glucosamine 1-phosphate <-> D-Glucosamine 6-phosphate | cytosol | 5.4.2.10 | 1169342.3.3722_3.peg | -
Stearoyl-glycerol-3-phosphate O-acyltransferase | Glycerol 3-phosphate + Stearoyl-CoA (n-C18:0CoA) -> 1-octadecanoyl-sn-glycerol 3-phosphate + CoA | cytosol | - | (WEE_RS22465 or WP_001272796.1) or (WEE_RS05385 and WEE_RS15180) | -
Tetradecanoyl-CoA(myristoyl)-glycerol-3-phosphate O-acyltransferase | Glycerol 3-phosphate + Tetradecanoyl-CoA (n-C14:0CoA) <-> 1-tetradecanoyl-sn-glycerol 3-phosphate + CoA | cytosol | - | (WP_001272796.1 or WEE_RS22465) or (WEE_RS15180 and WEE_RS05385) | -
dTDP-4-amino-4,6-dideoxy-D-glucose transaminase | dTDP-4-dehydro-6-deoxy-alpha-D-glucose(2-) + L-glutamate -> 2-Oxoglutarate + dTDP-4-amino-4,6-dideoxy-D-galactose | cytosol | 2.6.1.59 | WEE_RS01685 | -
dTDP-4-amino-4,6-dideoxy-D-glucose acetyltransferase | Acetyl-CoA + dTDP-4-amino-4,6-dideoxy-D-galactose -> CoA + dTDP-4-acetamido-4,6-dideoxy-D-galactose + H+ | cytosol | 2.3.1.210 | WEE_RS01690 | -
DTDP-4-Dehydrorhamnose 3, 5-Epimerase | dTDP-4-dehydro-6-deoxy-alpha-D-glucose(2-) -> dTDP-4-dehydro-6-deoxy-L-mannose(2-) | cytosol | 5.1.3.13 | WEE_RS10610 or WP_001100804.1 | -
myristoyl-lipoteichoic acid synthesis (n=24), linked, N-acetylglucosamine substituted | Myristoyllipoteichoic acid (n=24), linked, unsubstituted + 24 UDP-N-acetyl-alpha-D-glucosamine(2-) <-> 24 H+ + Myristoyllipoteichoic acid (n=24), linked, N-acetyl-D-glucosamine + 24 UDP | cytosol | 2.7.8.- | WEE_RS01720 | -
palmitoyl-lipoteichoic acid synthesis (n=24), linked, N-acetylglucosamine substituted | Palmitoyllipoteichoic acid (n=24), linked, unsubstituted + 24 UDP-N-acetyl-alpha-D-glucosamine(2-) <-> 24 H+ + Palmitoyllipoteichoic acid (n=24), linked, N-acetyl-D-glucosamine + 24 UDP | cytosol | 2.7.8.- | WEE_RS01720 | -
stearoyl-lipoteichoic acid synthesis (n=24), linked, N-acetylglucosamine substituted | Stearoyllipoteichoic acid (n=24), linked, unsubstituted + 24 UDP-N-acetyl-alpha-D-glucosamine(2-) <-> 24 H+ + Stearoyllipoteichoic acid (n=24), linked, N-acetyl-D-glucosamine + 24 UDP | cytosol | 2.7.8.- | WEE_RS01720 | -
anteisopentadecanoyl-lipoteichoic acid synthesis (n=24), linked, N-acetylglucosamine substituted | Anteisopentadecanoyllipoteichoic acid (n=24), linked, unsubstituted + 24 UDP-N-acetyl-alpha-D-glucosamine(2-) <-> Anteisopentadecanoyllipoteichoic acid (n=24), linked, N-acetyl-D-glucosamine + 24 H+ + 24 UDP | cytosol | 2.7.8.- | WEE_RS01720 | -
anteisoheptadecanoyl-lipoteichoic acid synthesis (n=24), linked, N-acetylglucosamine substituted | Anteisoheptadecanoyllipoteichoic acid (n=24), linked, unsubstituted + 24 UDP-N-acetyl-alpha-D-glucosamine(2-) <-> Anteisoheptadecanoyllipoteichoic acid (n=24), linked, N-acetyl-D-glucosamine + 24 H+ + 24 UDP | cytosol | 2.7.8.- | WEE_RS01720 | -
isotetradecanoyl-lipoteichoic acid synthesis (n=24), linked, N-acetylglucosamine substituted | Isotetradecanoyllipoteichoic acid (n=24), linked, unsubstituted + 24 UDP-N-acetyl-alpha-D-glucosamine(2-) <-> 24 H+ + Isotetradecanoyllipoteichoic acid (n=24), linked, N-acetyl-D-glucosamine + 24 UDP | cytosol | 2.7.8.- | WEE_RS01720 | -
isopentadecanoyl-lipoteichoic acid synthesis (n=24), linked, N-acetylglucosamine substituted | Isopentadecanoyllipoteichoic acid (n=24), linked, unsubstituted + 24 UDP-N-acetyl-alpha-D-glucosamine(2-) <-> 24 H+ + Isopentadecanoyllipoteichoic acid (n=24), linked, N-acetyl-D-glucosamine + 24 UDP | cytosol | 2.7.8.- | WEE_RS01720 | -
isohexadecanoyl-lipoteichoic acid synthesis (n=24), linked, N-acetylglucosamine substituted | Isohexadecanoyllipoteichoic acid (n=24), linked, unsubstituted + 24 UDP-N-acetyl-alpha-D-glucosamine(2-) <-> 24 H+ + Isohexadecanoyllipoteichoic acid (n=24), linked, N-acetyl-D-glucosamine + 24 UDP | cytosol | 2.7.8.- | WEE_RS01720 | -
isoheptadecanoyl-lipoteichoic acid synthesis (n=24), linked, N-acetylglucosamine substituted | Isoheptadecanoyllipoteichoic acid (n=24), linked, unsubstituted + 24 UDP-N-acetyl-alpha-D-glucosamine(2-) <-> 24 H+ + Isoheptadecanoyllipoteichoic acid (n=24), linked, N-acetyl-D-glucosamine + 24 UDP | cytosol | 2.7.8.- | WEE_RS01720 | -
UDP-N-acetylenolpyruvoylglucosamine reductase | H+ + NADPH + UDP-N-acetyl-3-O-(1-carboxyvinyl)-D-glucosamine -> NADP+ + UDP-N-acetylmuramate | cytosol | 1.1.1.158 | WEE_RS00655 or WP_001016664.1 | -
UDP-N-acetylmuramoyl-L-alanine synthetase | L-alanine + ATP + UDP-N-acetylmuramate -> ADP + H+ + phosphate + UDP-N-acetylmuramoyl-L-alanine | cytosol | 6.3.2.8 | WEE_RS20075 or (WP_000919226.1 or WP_001524340.1) | -
UDP-N-acetylmuramoyl-L-alanyl-D-glutamate synthetase | ATP + D-Glutamate + UDP-N-acetylmuramoyl-L-alanine -> ADP + H+ + phosphate + UDP-N-acetylmuramoyl-L-alanyl-D-glutamate | cytosol | 6.3.2.9 | WEE_RS20090 | -
UDP-N-acetylmuramoyl-L-alanyl-D-glutamate:L-lysine ligase | ATP + L-lysine + UDP-N-acetylmuramoyl-L-alanyl-D-glutamate <-> ADP + H+ + phosphate + UDP-N-acetylmuramoyl-L-alanyl-alpha-D-glutamyl-L-lysine | cytosol | - | WEE_RS06315 or WP_001525595.1 | -
UDP-N-acetylmuramoyl-L-alanyl-D-glutamyl-meso-2,6-diaminopimelate synthetase | meso-2,6-Diaminoheptanedioate + ATP + UDP-N-acetylmuramoyl-L-alanyl-D-glutamate -> ADP + H+ + phosphate + UDP-N-acetylmuramoyl-L-alanyl-D-gamma-glutamyl-meso-2,6-diaminopimelate | cytosol | 6.3.2.13 | WEE_RS20105 | -
UDP-N-acetylmuramoyl-L-alanyl-D-glutamyl-meso-2,6-diaminopimeloyl-D-alanyl-D-alanine synthetase | D-Alanyl-D-alanine + ATP + UDP-N-acetylmuramoyl-L-alanyl-D-gamma-glutamyl-meso-2,6-diaminopimelate -> ADP + H+ + phosphate + UDP-N-acetylmuramoyl-L-alanyl-D-glutamyl-meso-2,6-diaminopimeloyl-D-alanyl-D-alanine | cytosol | 6.3.2.15 | - | -
phospho-N-acetylmuramoyl-pentapeptide-transferase (meso-2,6-diaminopimelate) | Undecaprenyl phosphate + UDP-N-acetylmuramoyl-L-alanyl-D-glutamyl-meso-2,6-diaminopimeloyl-D-alanyl-D-alanine -> Undecaprenyl-diphospho-N-acetylmuramoyl-L-alanyl-D-glutamyl-meso-2,6-diaminopimeloyl-D-alanyl-D-alanine + UMP | cytosol | 2.7.8.13 | WP_000964131.1 or WEE_RS20095 | -
UDP-N-acetylglucosamine-N-acetylmuramyl-(pentapeptide)pyrophosphoryl-undecaprenol N-acetylglucosamine transferase | UDP-N-acetyl-alpha-D-glucosamine(2-) + Undecaprenyl-diphospho-N-acetylmuramoyl-L-alanyl-D-glutamyl-meso-2,6-diaminopimeloyl-D-alanyl-D-alanine -> H+ + Undecaprenyl-diphospho-N-acetylmuramoyl-(N-acetylglucosamine)-L-ala-D-glu-meso-2,6-diaminopimeloyl-D-ala-D-ala + UDP | cytosol | 2.4.1.227 | WEE_RS20080 or WP_001523966.1 | -
glutamine synthetase (uaagmda) | ATP + Ammonium + Undecaprenyl-diphospho-N-acetylmuramoyl-(N-acetylglucosamine)-L-ala-D-glu-meso-2,6-diaminopimeloyl-D-ala-D-ala -> ADP + H+ + phosphate + Undecaprenyl-diphospho-N-acetylmuramoyl-(N-acetylglucosamine)-L-alanyl-D-glutaminyl-meso-2,6-diaminopimeloyl-D-alanyl-D-alanine | cytosol | 6.3.1.2 | WEE_RS01195 | -
Peptidoglycan subunit synthesis | Peptidoglycan polymer (n-1 subunits) + H+ + Undecaprenyl-diphospho-N-acetylmuramoyl-(N-acetylglucosamine)-L-ala-D-glu-meso-2,6-diaminopimeloyl-D-ala-D-ala -> Peptidoglycan polymer (n subunits) + CO2 + Undecaprenyl diphosphate | cytosol | - | WEE_RS03820 or WEE_RS19775 | -
undecaprenyl-diphosphatase | H2O + Undecaprenyl diphosphate -> H+ + phosphate + Undecaprenyl phosphate | cytosol | 3.6.1.27 | WP_000892317.1 or WEE_RS05395 or WP_001305111.1 | -
UDP-N-acetylglucosamine:undecaprenylphosphate N-acetylglucosamine -1-phosphate transferase | UDP-N-acetyl-alpha-D-glucosamine(2-) + Undecaprenyl phosphate -> UMP + Undecaprenyl diphospho N-acetyl-glucosamine | cytosol | 2.7.8.33 | WEE_RS01720 | -
phospho-N-acetylmuramoyl-pentapeptide-transferase (gamma-glutamate) | UDP-N-acetylmuramoyl-L-alanyl-gamma-D-glutamyl-L-lysyl-D-alanyl-D-alanine + Undecaprenyl phosphate -> Undecaprenyl-diphospho-N-acetylmuramoyl-L-alanyl-gamma-D-glutamyl-L-lysyl-D-alanyl-D-alanine + UMP | cytosol | 2.7.8.13 | WEE_RS20095 or WP_000964131.1 | -
UDP-N-acetylglucosamine-N-acetylmuramyl-(pentapeptide)pyrophosphoryl-undecaprenol N-acetylglucosamine transferase | Undecaprenyl-diphospho-N-acetylmuramoyl-L-alanyl-gamma-D-glutamyl-L-lysyl-D-alanyl-D-alanine + UDP-N-acetyl-alpha-D-glucosamine(2-) -> H+ + Undecaprenyl-diphospho-N-acetylmuramoyl-(N-acetylglucosamine)-L-alanyl-gamma-D-glutamyl-L-lysyl-D-alanyl-D-alanine + UDP | cytosol | 2.4.1.227 | WP_001523966.1 or WEE_RS20080 | -
glutamine synthetase (uaaGgla) | ATP + Ammonium + Undecaprenyl-diphospho-N-acetylmuramoyl-(N-acetylglucosamine)-L-alanyl-gamma-D-glutamyl-L-lysyl-D-alanyl-D-alanine -> ADP + H+ + phosphate + Undecaprenyl-diphospho-N-acetylmuramoyl-(N-acetylglucosamine)-L-alanyl-D-isoglutaminyl-L-lysyl-D-alanyl-D-alanine | cytosol | 6.3.1.2 | WEE_RS01195 | -
Undecaprenyl diphosphate synthase | Farnesyl diphosphate + 8 Isopentenyl diphosphate -> 8 Diphosphate + Undecaprenyl diphosphate | cytosol | 2.5.1.31 | WEE_RS19640 | -
URFGTT | 2-Octaprenyl-6-methoxy-1,4-benzoquinone + S-Adenosyl-L-methionine -> 2-Octaprenyl-3-methyl-6-methoxy-1,4-benzoquinone + S-Adenosyl-L-homocysteine + H+ | cytosol | 2.1.1.- | 1169342.3.4454_13.peg | -

Genes: WEE_RS01720, WEE_RS06315, WP_001525595.1, WP_000964131.1, WEE_RS20095, WEE_RS08715, WP_000769961.1, WP_000372364.1, WEE_RS08720, WP_000423735.1, WEE_RS14975, WEE_RS03930, 1169342.3.4335_5_4.peg, WEE_RS01195, WEE_RS22465, WP_001272796.1, WEE_RS05385, WEE_RS15180, WEE_RS03820, WEE_RS19775, 1169342.3.3722_3.peg, WEE_RS01690, WEE_RS01685, WEE_RS10610, WP_001100804.1, WEE_RS20105, WP_001523966.1, WEE_RS20080, WEE_RS20090, WEE_RS20075, WP_000919226.1, WP_001524340.1, WEE_RS00655, WP_001016664.1, WP_000892317.1, WEE_RS05395, WP_001305111.1, WEE_RS19640, 1169342.3.4454_13.peg